One subsystem of community_model_Steady_com (Aruldoss-Immanuel/Community_model), a genome-scale metabolic model of Lactiplantibacillus plantarum WCFS1: 23 reactions and 36 genes.
The model file names no subsystems; reactions are grouped by the subsystem or pathway that their identifiers have in BiGG, VMH, KEGG or MetaCyc, so a group may be only a fragment of its pathway.

1. Enolase, EC 4.2.1.11
   D-Glycerate 2-phosphate <-> H2O + Phosphoenolpyruvate  (cytosol)
   Genes: b2779
   Rhea 10166, 10165; KEGG R00658; MetaNetX MNXR97932

2. Pyruvate kinase, EC 2.7.1.40
   ADP + H+ + Phosphoenolpyruvate -> ATP + Pyruvate  (cytosol)
   Genes: b1854 or b1676
   Rhea 18160, 18159; KEGG R00200; MetaNetX MNXR103371

3. Phosphoenolpyruvate synthase, EC 2.7.9.2
   ATP + H2O + Pyruvate -> AMP + 2 H+ + Phosphoenolpyruvate + Phosphate  (cytosol)
   Genes: b1702
   Rhea 11364, 11367; KEGG R00199; MetaNetX MNXR103140

4. Pyruvate dehydrogenase, EC 1.8.1.4, 1.2.1.51, 1.2.4.1, 2.3.1.12
   CoA + NAD+ + Pyruvate -> Acetyl-CoA + CO2 + NADH  (cytosol)
   Genes: b0115 and b0116 and b0114
   Rhea 28043, 28045; KEGG R00209; MetaNetX MNXR102425

5. Glucose-1-phosphatase, EC 3.1.3.10
   D-Glucose 1-phosphate + H2O -> D-Glucose + Phosphate  (periplasm)
   Genes: b1002 or b0383
   Rhea 19933, 19936; KEGG R00304; MetaNetX MNXR99844

6. Phosphoglycerate mutase, EC 5.4.2.1, 5.4.2.11, 5.4.2.12
   D-Glycerate 2-phosphate <-> 3-Phospho-D-glycerate  (cytosol)
   Genes: b0755 or b3612
   Rhea 15902, 15903; KEGG R01518; MetaNetX MNXR102547

7. Phosphoglycerate kinase, EC 2.7.2.3
   3-Phospho-D-glycerate + ATP <-> 3-Phospho-D-glyceroyl phosphate + ADP  (cytosol)
   Genes: b2926
   Rhea 14801, 14804; KEGG R01512; MetaNetX MNXR102538

8. Glyceraldehyde-3-phosphate dehydrogenase, EC 1.2.1.12, 1.2.1.59
   Glyceraldehyde 3-phosphate + NAD+ + Phosphate <-> 3-Phospho-D-glyceroyl phosphate + H+ + NADH  (cytosol)
   Genes: b1779
   Rhea 10303, 10300; KEGG R01061; MetaNetX MNXR100040

9. Fructose-bisphosphatase, EC 3.1.3.11
   D-Fructose 1,6-bisphosphate + H2O -> D-Fructose 6-phosphate + Phosphate  (cytosol)
   Genes: b4232 or b3925 or b2930 or b3697
   Rhea 11067, 11065; MetaNetX MNXR99465

10. Glucose-6-phosphate isomerase, EC 5.3.1.9
   D-Glucose 6-phosphate <-> D-Fructose 6-phosphate  (cytosol)
   Genes: b4025
   MetaNetX MNXR102535

11. Fructose 6-phosphate aldolase
   D-Fructose 6-phosphate <-> Dihydroxyacetone + Glyceraldehyde 3-phosphate  (cytosol)
   Genes: b0825 or b3946
   Rhea 28002, 28003; MetaNetX MNXR99075

12. Fructose-bisphosphate aldolase, EC 4.1.2.13
   D-Fructose 1,6-bisphosphate <-> Dihydroxyacetone phosphate + Glyceraldehyde 3-phosphate  (cytosol)
   Genes: b2925 or b2097
   Rhea 14729, 14732; KEGG R01068; MetaNetX MNXR99459

13. Triose-phosphate isomerase, EC 5.3.1.1
   Dihydroxyacetone phosphate <-> Glyceraldehyde 3-phosphate  (cytosol)
   Genes: b3919
   Rhea 18587, 18588; KEGG R01015; MetaNetX MNXR104918

14. Phosphofructokinase, EC 2.7.1.11
   ATP + D-Fructose 6-phosphate -> ADP + D-Fructose 1,6-bisphosphate + H+  (cytosol)
   Genes: b3916 or b1723
   Rhea 16111, 16109; MetaNetX MNXR102507

15. Glucose-1-phosphate adenylyltransferase, EC 2.7.7.27
   ATP + D-Glucose 1-phosphate + H+ -> ADPglucose + Diphosphate  (cytosol)
   Genes: b3430
   Rhea 12122, 12121; KEGG R00948; MetaNetX MNXR100243

16. Glycogen synthase (ADPGlc), EC 2.4.1.21
   ADPglucose -> ADP + Glycogen C6H10O5 + H+  (cytosol)
   Genes: b3429
   MetaNetX MNXR100223

17. Glycogen phosphorylase
   Glycogen C6H10O5 + Phosphate -> D-Glucose 1-phosphate  (cytosol)
   Genes: b3428 or b3417
   MetaNetX MNXR100214

18. Glucose-1-phosphatase, EC 3.1.3.10
   D-Glucose 1-phosphate + H2O -> D-Glucose + Phosphate  (cytosol)
   Genes: b2293 or b3885 or b3697
   Rhea 19933, 19936; KEGG R00304; MetaNetX MNXR99844

19. Hexokinase (D-glucose:ATP), EC 2.7.1.1, 2.7.1.2
   ATP + D-Glucose -> ADP + D-Glucose 6-phosphate + H+  (cytosol)
   Genes: b2388
   Rhea 17827, 17828; KEGG R00299; MetaNetX MNXR100612

20. Glucose-6-phosphate phosphatase, EC 3.1.3.9, 3.1.3.58
   D-Glucose 6-phosphate + H2O -> D-Glucose + Phosphate  (cytosol)
   Genes: b0822 or b3826 or b2293
   Rhea 16691, 16689; KEGG R00303; MetaNetX MNXR99912

21. 1,4-alpha-glucan branching enzyme (glycogen -> bglycogen), EC 2.4.1.18
   Glycogen C6H10O5 -> Branching glycogen  (cytosol)
   Genes: b3432
   MetaNetX MNXR100155

22. Glycogen phosphorylase, EC 2.4.1.1
   Branching glycogen + Phosphate -> D-Glucose 1-phosphate  (cytosol)
   Genes: b3417 or b3428
   MetaNetX MNXR100215

23. Glycogen debranching enzyme (bglycogen -> glycogen), EC 2.4.1.18
   Branching glycogen -> Glycogen C6H10O5  (cytosol)
   Genes: b3431
   MetaNetX MNXR100155

Genes: b4232, b3925, b2930, b3697, b3430, b1854, b1676, b2293, b3885, b2779, b2925, b2097, b1702, b4025, b2926, b3429, b3428, b3417, b0825, b3946, b1779, b2388, b3432, b0115, b0116, b0114, b0822, b3826, b1002, b0383, b3916, b1723, b0755, b3612, b3919, b3431

Subsystem: Glycolysis / Gluconeogenesis